Organism: Bacteroides eggerthii DSM 20697
Category: Metabolite Pathway / Metabolic
Propagated by homology from SMP0000925

## Summary
The biosynthesis of folic acid begins as a product of purine nucleotides de novo biosynthesis pathway. Purine nucleotides are involved in a reaction with water through a GTP cyclohydrolase 1 protein complex, resulting in a hydrogen ion, formic acid and 7,8-dihydroneopterin 3-triphosphate. The latter compound is dephosphorylated through a dihydroneopterin triphosphate pyrophosphohydrolase resulting in the release of a pyrophosphate, hydrogen ion and 7,8-dihydroneopterin 3-phosphate. The latter product reacts with water spontaneously resulting in the release of a phosphate and a 7,8 -dihydroneopterin. 7,8 -dihydroneopterin reacts with a dihydroneopterin aldolase, releasing a glycoaldehyde and 6-hydroxymethyl-7,9-dihydropterin. Continuing, 6-hydroxymethyl-7,9-dihydropterin is phosphorylated with a ATP-driven 6-hydroxymethyl-7,8-dihydropterin pyrophosphokinase resulting in a (2-amino-4-hydroxy-7,8-dihydropteridin-6-yl)methyl diphosphate. Chorismate is metabolized by reacting with L-glutamine through a 4-amino-4-deoxychorismate synthase resulting in L-glutamic acid and 4-amino-4-deoxychorismate. The latter product is then catalyzed via an aminodeoxychorismate lyase resulting in pyruvic acid, hydrogen ion and p-aminobenzoic acid. (2-amino-4-hydroxy-7,8-dihydropteridin-6-yl)methyl diphosphate and p-aminobenzoic acid react with the help of a dihydropteroate synthase resulting in pyrophosphate and 7,8-dihydropteroic acid. This compound then reacts with L-glutamic acid through an ATP driven bifunctional folylpolyglutamate synthease / dihydrofolate synthease resulting in a 7,8-dihydrofolate monoglutamate. 7,8-dihydrofolate monoglutamate is then reduced via a NADPH mediated dihydrofolate reductase resulting in a tetrahydrofate which will continue and become a metabolite of the folate pathway

Pathway: Folate Biosynthesis (SMP0437106)